Ribosome - Buchnera aphidicola (Cinara tujafilina)
KEGG pathway baj03010
Organism: Buchnera aphidicola (Cinara tujafilina) (Prokaryotes > Bacteria > Enterobacteria > Buchnera)
Derived from the reference map by orthology, which does not show that the pathway is active here.
Only part of this genome's gene assignments is listed here.
Class: Genetic Information Processing > Translation

Genes:
* rrsA (BCTU_156): 16S ribosomal RNA [K01977]
* rrlA (BCTU_321): 23S ribosomal RNA [K01980]
* rrfA (BCTU_320): 5S ribosomal RNA [K01985]
* rplA (BCTU_022): large subunit ribosomal protein L1 [K02863]
* rplJ (BCTU_021): large subunit ribosomal protein L10 [K02864]
* rplK (BCTU_023): large subunit ribosomal protein L11 [K02867]
* rplM (BCTU_257): large subunit ribosomal protein L13 [K02871]
* rplO (BCTU_333): large subunit ribosomal protein L15 [K02876]
* rplP (BCTU_345): large subunit ribosomal protein L16 [K02878]
* rplQ (BCTU_326): large subunit ribosomal protein L17 [K02879]
* rplR (BCTU_336): large subunit ribosomal protein L18 [K02881]
* rplS (BCTU_263): large subunit ribosomal protein L19 [K02884]
* rplB (BCTU_349): large subunit ribosomal protein L2 [K02886]
* rplt (BCTU_083): large subunit ribosomal protein L20 [K02887]
* rpmA (BCTU_253): large subunit ribosomal protein L21 [K02888]
* rplV (BCTU_347): large subunit ribosomal protein L22 [K02890]
* rplW (BCTU_350): large subunit ribosomal protein L23 [K02892]
* rplX (BCTU_341): large subunit ribosomal protein L24 [K02895]
* rplY (BCTU_090): large subunit ribosomal protein L25 [K02897]
* rplU (BCTU_254): large subunit ribosomal protein L27 [K02899]
* rpmB (BCTU_053): large subunit ribosomal protein L28 [K02902]
* rpmC (BCTU_344): large subunit ribosomal protein L29 [K02904]
* rplc (BCTU_352): large subunit ribosomal protein L3 [K02906]
* rpmD (BCTU_334): large subunit ribosomal protein L30 [K02907]
* rpmE (BCTU_383): large subunit ribosomal protein L31 [K02909]
* rpmF (BCTU_227): large subunit ribosomal protein L32 [K02911]
* rpmG (BCTU_052): large subunit ribosomal protein L33 [K02913]
* rpmH (BCTU_005): large subunit ribosomal protein L34 [K02914]
* rpmI (BCTU_082): large subunit ribosomal protein L35 [K02916]
* rpmJ (BCTU_331): large subunit ribosomal protein L36 [K02919]
* rplD (BCTU_351): large subunit ribosomal protein L4 [K02926]
* rplE (BCTU_340): large subunit ribosomal protein L5 [K02931]
* rplF (BCTU_337): large subunit ribosomal protein L6 [K02933]
* rplL (BCTU_020): large subunit ribosomal protein L7/L12 [K02935]
* rplI (BCTU_377): large subunit ribosomal protein L9 [K02939]
* rpsA (BCTU_200): small subunit ribosomal protein S1 [K02945]
* rpsJ (BCTU_353): small subunit ribosomal protein S10 [K02946]
* rpsK (BCTU_329): small subunit ribosomal protein S11 [K02948]
* rpsL (BCTU_357): small subunit ribosomal protein S12 [K02950]
* rpsM (BCTU_330): small subunit ribosomal protein S13 [K02952]
* rpsN (BCTU_339): small subunit ribosomal protein S14 [K02954]
* rpsO (BCTU_243): small subunit ribosomal protein S15 [K02956]
* rpsP (BCTU_260): small subunit ribosomal protein S16 [K02959]
* rpsQ (BCTU_343): small subunit ribosomal protein S17 [K02961]
* rpsR (BCTU_378): small subunit ribosomal protein S18 [K02963]
* rpsS (BCTU_348): small subunit ribosomal protein S19 [K02965]
* rpsB (BCTU_146): small subunit ribosomal protein S2 [K02967]
* rpsT (BCTU_098): small subunit ribosomal protein S20 [K02968]
* rpsU (BCTU_035): small subunit ribosomal protein S21 [K02970]
* rpsC (BCTU_346): small subunit ribosomal protein S3 [K02982]
* rpsD (BCTU_328): small subunit ribosomal protein S4 [K02986]
* rpsE (BCTU_335): small subunit ribosomal protein S5 [K02988]
* rpsF (BCTU_379): small subunit ribosomal protein S6 [K02990]
* rpsG (BCTU_356): small subunit ribosomal protein S7 [K02992]
* rpsH (BCTU_338): small subunit ribosomal protein S8 [K02994]
* rpsI (BCTU_256): small subunit ribosomal protein S9 [K02996]
